One subsystem of Diaphorobacter-nitroreducens (paromita98/RECONSTRUCTION-OF-GENOME-SCALE-METABOLIC-MODEL), a genome-scale metabolic model of Diaphorobacter nitroreducens: 47 reactions and 8 genes.

1. ATP:D-glucose 6-phosphotransferase, EC 2.7.1.1, 2.7.1.2
   D-Glucose + ATP → H+ + ADP + D-glucose-6-phosphate  (cytosol)
   KEGG R00299; MetaNetX MNXR100612

2. D-glucose-6-phosphate aldose-ketose-isomerase, EC 5.3.1.9
   D-glucose-6-phosphate ⇌ D-fructose-6-phosphate  (cytosol)
   Genes: NZ_CP016278_1_2470790_2469285
   KEGG R00771; MetaNetX MNXR106678

3. beta-D-Glucose 6-phosphate ketol-isomerase, EC 5.3.1.9
   beta-D-Glucose 6-phosphate ⇌ D-fructose-6-phosphate  (cytosol)
   Genes: NZ_CP016278_1_2470790_2469285

4. D-glucose-6-phosphate:NADP+ 1-oxidoreductase, EC 1.1.1.49
   NADP + D-glucose-6-phosphate ⇌ H+ + NADPH + 6-phospho-D-glucono-1-5-lactone  (cytosol)
   Genes: NZ_CP016278_1_2472028_2473485
   KEGG R00835; MetaNetX MNXR99907

5. beta-D-Glucose-6-phosphate:NADP+ 1-oxoreductase, EC 1.1.1.49
   NADP + beta-D-Glucose 6-phosphate ⇌ H+ + NADPH + 6-phospho-D-glucono-1-5-lactone  (cytosol)
   Genes: NZ_CP016278_1_2472028_2473485
   KEGG R02736; MetaNetX MNXR99903

6. D-glucose-6-phosphate:NADP+ 1-oxidoreductase, EC 1.1.1.49
   NADP + 6-O-phosphonato-alpha-D-glucopyranose ⇌ H+ + NADPH + 6-phospho-D-glucono-1-5-lactone  (cytosol)
   Genes: NZ_CP016278_1_2472028_2473485

7. alpha-D-Glucose 6-phosphate ketol-isomerase, EC 5.3.1.9
   D-glucose-6-phosphate ⇌ beta-D-Glucose 6-phosphate  (cytosol)
   Genes: NZ_CP016278_1_2470790_2469285

8. 2-phospho-D-glycerate hydro-lyase (phosphoenolpyruvate-forming), EC 4.2.1.11
   2-Phospho-D-glycerate ⇌ H2O + Phosphoenolpyruvate  (cytosol)
   Genes: NZ_CP016278_1_2245421_2246704
   KEGG R00658; MetaNetX MNXR97932

9. ATP:pyruvate 2-O-phosphotransferase, EC 2.7.1.40
   H+ + ADP + Phosphoenolpyruvate → Pyruvate + ATP  (cytosol)
   Genes: NZ_CP016278_1_3499967_3501376
   KEGG R00200; MetaNetX MNXR103371

10. (R)-Lactate:NAD+ oxidoreductase, EC 1.1.1.28
   NAD + D-Lactate ⇌ H+ + Pyruvate + NADH  (cytosol)
   KEGG R00704; MetaNetX MNXR101037

11. GTP:pyruvate 2-O-phosphotransferase, EC 2.7.1.40
   H+ + Phosphoenolpyruvate + GDP → Pyruvate + GTP  (cytosol)
   Genes: NZ_CP016278_1_3499967_3501376
   KEGG R00430; MetaNetX MNXR100460

12. CTP:pyruvate 2-O-phosphotransferase, EC 2.7.1.40
   H+ + Phosphoenolpyruvate + CDP → Pyruvate + CTP  (cytosol)
   Genes: NZ_CP016278_1_3499967_3501376
   KEGG R00572; MetaNetX MNXR103373

13. UTP:pyruvate 2-O-phosphotransferase, EC 2.7.1.40
   H+ + UDP + Phosphoenolpyruvate → Pyruvate + UTP  (cytosol)
   Genes: NZ_CP016278_1_3499967_3501376
   KEGG R00659; MetaNetX MNXR103372

14. ITP:pyruvate 2-O-phosphotransferase, EC 2.7.1.40
   H+ + Phosphoenolpyruvate + IDP → Pyruvate + ITP  (cytosol)
   Genes: NZ_CP016278_1_3499967_3501376
   KEGG R00724; MetaNetX MNXR103374

15. dATP:pyruvate 2-O-phosphotransferase, EC 2.7.1.40
   H+ + Phosphoenolpyruvate + dADP → Pyruvate + dATP  (cytosol)
   Genes: NZ_CP016278_1_3499967_3501376
   KEGG R01138; MetaNetX MNXR97145

16. dGTP:pyruvate 2-O-phosphotransferase, EC 2.7.1.40
   H+ + Phosphoenolpyruvate + dGDP → Pyruvate + dGTP  (cytosol)
   Genes: NZ_CP016278_1_3499967_3501376
   KEGG R01858; MetaNetX MNXR95613

17. NTP:pyruvate O2-phosphotransferase, EC 2.7.1.40
   H+ + Phosphoenolpyruvate + NDP → Pyruvate + NTP  (cytosol)
   Genes: NZ_CP016278_1_3499967_3501376
   KEGG R02320; MetaNetX MNXR107441

18. Ethanol:NAD+ oxidoreductase, EC 1.1.1.1
   NAD + Ethanol ⇌ H+ + NADH + Acetaldehyde  (cytosol)
   KEGG R00754; MetaNetX MNXR95725

19. acetaldehyde:NAD+ oxidoreductase (CoA-acetylating), EC 1.2.1.10
   NAD + CoA + Acetaldehyde ⇌ H+ + NADH + Acetyl-CoA  (cytosol)
   KEGG R00228; MetaNetX MNXR95210

20. acetyl-CoA:phosphate acetyltransferase, EC 2.3.1.8
   Phosphate + Acetyl-CoA ⇌ CoA + Acetylphosphate  (cytosol)
   KEGG R00230; MetaNetX MNXR103319

21. Glycerol:NAD+ oxidoreductase, EC 1.1.1.1
   NAD + Glycerol ⇌ H+ + NADH + D-Glyceraldehyde  (cytosol)
   KEGG R01036; MetaNetX MNXR95709

22. D-Glyceraldehyde-3-phosphate:NAD+ oxidoreductase(phosphorylating), EC 1.2.1.12
   Phosphate + NAD + Glyceraldehyde3-phosphate ⇌ H+ + NADH + 1,3-Bisphospho-D-glycerate  (cytosol)
   Genes: NZ_CP016278_1_3494476_3493493
   KEGG R01061; MetaNetX MNXR100040

23. ATP:3-phospho-D-glycerate 1-phosphotransferase, EC 2.7.2.3
   ATP + 3-Phosphoglycerate ⇌ ADP + 1,3-Bisphospho-D-glycerate  (cytosol)
   Genes: NZ_CP016278_1_3358755_3357568
   KEGG R01512; MetaNetX MNXR102538

24. butanal:NAD+ oxidoreductase (CoA-acylating), EC 1.2.1.10
   NAD + CoA + Butanal ⇌ H+ + NADH + Butyryl-CoA  (cytosol)
   KEGG R01172; MetaNetX MNXR96320

25. 2,3-bisphospho-D-glycerate 2-phosphohydrolase, EC 5.4.2.11, 3.1.3.13
   H2O + DPG → Phosphate + 2 H+ + 3-Phosphoglycerate  (cytosol)
   Genes: NZ_CP016278_1_3973718_3973029

26. 2-Phospho-D-glycerate 2,3-phosphomutase, EC 5.4.2.11, 3.1.3.13
   2-Phospho-D-glycerate ⇌ 3-Phosphoglycerate  (cytosol)
   Genes: NZ_CP016278_1_3973718_3973029
   KEGG R01518; MetaNetX MNXR102547

27. D-Ribulose-5-phosphate 3-epimerase, EC 5.1.3.1
   D-Ribulose5-phosphate ⇌ D-Xylulose5-phosphate  (cytosol)
   Genes: NZ_CP016278_1_2883272_2882604
   KEGG R01529; MetaNetX MNXR104083

28. ATP:beta-D-glucose 6-phosphotransferase, EC 2.7.1.1, 2.7.1.2
   ATP + beta-D-Glucose → H+ + ADP + beta-D-Glucose 6-phosphate  (cytosol)
   KEGG R01600; MetaNetX MNXR107081

29. Retinol:NAD+ oxidoreductase, EC 1.1.1.1
   NAD + Retinol ⇌ H+ + NADH + Retinal  (cytosol)
   KEGG R02124; MetaNetX MNXR103439

30. Propane-1,3-diol:NAD+ 1-oxidoreductase, EC 1.1.1.1
   H+ + NADH + Propanal ⇌ NAD + Optal  (cytosol)
   KEGG R02377; MetaNetX MNXR95727

31. Phenylethylalcohol:NAD+ oxidoreductase, EC 1.1.1.1
   NAD + 2-phenylethanol ⇌ H+ + NADH + alpha-Tolualdehyde  (cytosol)
   KEGG R02611; MetaNetX MNXR95722

32. 3-Phospho-D-erythronate hydro-lyase, EC 4.2.1.11
   3-Phospho-D-erythronate ⇌ H2O + Phosphoenol-4-deoxy-3-tetrulosonate  (cytosol)
   Genes: NZ_CP016278_1_2245421_2246704
   KEGG R04206; MetaNetX MNXR108733

33. 4-Hydroxyphenylethanol:NAD+ oxidoreductase, EC 1.1.1.1
   NAD + Tyrosol ⇌ H+ + NADH + 4-Hydroxyphenylacetaldehyde  (cytosol)
   KEGG R04304; MetaNetX MNXR108795

34. rxn03282, EC 1.1.1.1
   NAD + 5beta-Cholestane-3alpha,7alpha,26-triol ⇌ H+ + NADH + 3alpha,7alpha-Dihydroxy-5beta-cholestan-26-al  (cytosol)
   KEGG R04805; MetaNetX MNXR109129

35. 3,4-Dihydroxyphenylethyleneglycol:NAD+ oxidoreductase, EC 1.1.1.1
   NAD + 3,4-Dihydroxyphenylethyleneglycol ⇌ H+ + NADH + 3,4-Dihydroxymandelaldehyde  (cytosol)
   KEGG R04880; MetaNetX MNXR94833

36. 3-Methylbutanol:NAD(P) oxidoreductase, EC 1.1.1.1
   NAD + Isoamyl alcohol ⇌ H+ + NADH + 3-Methylbutanal  (cytosol)
   MetaNetX MNXR95720

37. 1-hydroxymethylnaphthalene:NAD+ oxidoreductase, EC 1.1.1.1
   NAD + 1-Naphthalenemethanol ⇌ H+ + NADH + 1-Naphthaldehyde  (cytosol)
   KEGG R06917; MetaNetX MNXR110642

38. (2-naphthyl)methanol:NAD+ oxidoreductase, EC 1.1.1.1
   NAD + (2-Naphthyl)methanol ⇌ H+ + NADH + 2-Naphthaldehyde  (cytosol)
   KEGG R06927; MetaNetX MNXR110652

39. Trichloroethanol:NAD+ oxidoreductase, EC 1.1.1.1
   H+ + NADH + Chloral hydrate → H2O + NAD + Trichloroethanol  (cytosol)
   KEGG R07105; MetaNetX MNXR110813

40. alcophosphamide:NAD+ oxidoreductase, EC 1.1.1.1
   H+ + NADH + Aldophosphamide ⇌ NAD + Alcophosphamide  (cytosol)
   KEGG R08281; MetaNetX MNXR111836

41. 2-phenyl-1,3-propanediol monocarbamate:NAD+ oxidoreductase, EC 1.1.1.1
   NAD + 2-Phenyl-1,3-propanediol monocarbamate ⇌ H+ + NADH + 3-Carbamoyl-2-phenylpropionaldehyde  (cytosol)
   KEGG R08306; MetaNetX MNXR111858

42. 4-hydroxy-5-phenyltetrahydro-1,3-oxazin-2-one:NAD+ oxidoreductase, EC 1.1.1.1
   NAD + 4-Hydroxy-5-phenyltetrahydro-1,3-oxazin-2-one ⇌ H+ + NADH + 5-Phenyl-1,3-oxazinane-2,4-dione  (cytosol)
   KEGG R08310; MetaNetX MNXR111862

43. trans-3-Chloro-2-propene-1-ol:NAD+ oxidoreductase, EC 1.1.1.1
   NAD + trans-3-Chloro-2-propene-1-ol ⇌ H+ + NADH + 3-Chloroallyl aldehyde  (cytosol)
   KEGG R05233; MetaNetX MNXR109409

44. cis-3-Chloro-2-propene-1-ol:NAD+ oxidoreductase, EC 1.1.1.1
   NAD + cis-3-Chloro-2-propene-1-ol ⇌ H+ + NADH + cis-3-Chloroallyl aldehyde  (cytosol)
   KEGG R05234; MetaNetX MNXR109410

45. ATP:alpha-D-glucose 6-phosphotransferase, EC 2.7.1.1, 2.7.1.2
   ATP + ALPHA-D-GLUCOSE → H+ + ADP + 6-O-phosphonato-alpha-D-glucopyranose  (cytosol)

46. alpha-D-Glucose 6-phosphate ketol-isomerase, EC 5.3.1.9
   6-O-phosphonato-alpha-D-glucopyranose ⇌ 6-O-phosphonato-beta-D-fructofuranose  (cytosol)
   Genes: NZ_CP016278_1_2470790_2469285

47. Ribulose Phosphate 3 Epimerase, EC 5.1.3.1
   L-ribulose-5-phosphate ⇌ L-Xylulose 5-phosphate  (cytosol)
   Genes: NZ_CP016278_1_2883272_2882604

Subsystem: heterolactic fermentation